AGORA2 Actinobacillus pleuropneumoniae serovar 10 str D13039: Glycerophospholipid metabolism (part 1 of 2)
Organism: Actinobacillus pleuropneumoniae serovar 10 str D13039
181 reactions and 44 genes.

- 1-alkyl 2-acylglycerol + CDP-ethanolamine(1-) + proton => 1-alkyl 2-acylglycerol 3-phosphoethanolamine + CMP + Water in the cytosol. Alkyl Acylglycerol Phosphoethanolamine Transferase, encoded by WP_005606682.1 or APPSER10_RS00210.
- 14-methyl-hexa-decanoyl-ACP + Coenzyme A <=> acyl carrier protein + fa12coa,Anteiso-C17:0 CoA Anteisoheptadecanoyl-CoA in the cytosol. 14-methyl-hexa-decanoyl-ACP[acyl-carrier-protein] transferase (EC 2.3.1.180), encoded by APPSER10_RS10335 or WP_005613520.1. MetaNetX MNXR53361.
- 2-methylbutanoyl-CoA(4-) + acyl carrier protein <=> 2-methylbutanoyl-ACP,2-methylbutyryl-ACP + Coenzyme A in the cytosol. 2-methylbutanoyl-CoA[acyl-carrier-protein] transferase (EC 2.3.1.180), encoded by APPSER10_RS10335 or WP_005613520.1. MetaNetX MNXR53357.
- 12-methyl-tetra-decanoyl-ACP + Coenzyme A <=> acyl carrier protein + fa4coa,Anteiso-C15:0 CoA Anteisopentadecanoyl-CoA in the cytosol. 12-methyl-tetra-decanoyl-ACP[acyl-carrier-protein] transferase (EC 2.3.1.180), encoded by WP_005613520.1 or APPSER10_RS10335. MetaNetX MNXR53360.
- acyl carrier protein + isobutyryl-CoA(4-) <=> 2-methylpropionyl-ACP,isobutyryl-ACP + Coenzyme A in the cytosol. 2-methylpropionyl-CoA[acyl-carrier-protein] transferase (EC 2.3.1.180), encoded by APPSER10_RS10335 or WP_005613520.1. MetaNetX MNXR53359.
- 14-methyl-pentadecanoyl-ACP + Coenzyme A <=> acyl carrier protein + fa6coa,Iso-C16:0 CoA Isohexadecanoyl-CoA in the cytosol. 14-methyl-pentadecanoyl-ACP[acyl-carrier-protein] transferase (EC 2.3.1.180), encoded by APPSER10_RS10335 or WP_005613520.1. MetaNetX MNXR53365.
- 15-methyl-hexa-decanoyl-ACP + Coenzyme A <=> acyl carrier protein + fa11coa, Iso-C17:0 CoA Isoheptadecanoyl-CoA in the cytosol. 15-methyl-hexa-decanoyl-ACP[acyl-carrier-protein] transferase (EC 2.3.1.180), encoded by WP_005613520.1 or APPSER10_RS10335. MetaNetX MNXR53363.
- 13-methyl-tetra-decanoyl-ACP + Coenzyme A <=> acyl carrier protein + fa3coa,Iso-C15:0 CoA Isopentadecanoyl-CoA in the cytosol. 13-methyl-tetra-decanoyl-ACP[acyl-carrier-protein] transferase (EC 2.3.1.180), encoded by APPSER10_RS10335 or WP_005613520.1. MetaNetX MNXR53362.
- 12-methyl-tridecanoyl-ACP + Coenzyme A <=> acyl carrier protein + fa1coa,Iso-C14:0 CoA Isotetradecanoyl-CoA in the cytosol. 12-methyl-tridecanoyl-ACP[acyl-carrier-protein] transferase (EC 2.3.1.180), encoded by WP_005613520.1 or APPSER10_RS10335. MetaNetX MNXR53364.
- acyl carrier protein + Isovaleryl-CoA <=> 3-methylbutanoyl-ACP,isovaleryl-ACP + Coenzyme A in the cytosol. 3-methylbutanoyl-CoA[acyl-carrier-protein] transferase (EC 2.3.1.180), encoded by APPSER10_RS10335 or WP_005613520.1. MetaNetX MNXR53358.
- Coenzyme A + Palmitoyl-ACP (n-C16:0ACP) <=> acyl carrier protein + Palmitoyl-CoA (n-C16:0CoA) in the cytosol. hexadecanoyl-ACP[acyl-carrier-protein] transferase (EC 2.3.1.180), encoded by WP_005613520.1 or APPSER10_RS10335. MetaNetX MNXR78083.
- Coenzyme A + Octadecanoyl-ACP (n-C18:0ACP) <=> acyl carrier protein + Stearoyl-CoA (n-C18:0CoA) in the cytosol. stearyl-ACP[acyl-carrier-protein] transferase (EC 2.3.1.180), encoded by WP_005613520.1 or APPSER10_RS10335. MetaNetX MNXR53368.
- Coenzyme A + Myristoyl-ACP (n-C14:0ACP) <=> acyl carrier protein + Tetradecanoyl-CoA (n-C14:0CoA) in the cytosol. tetradecanoyl-ACP[acyl-carrier-protein] transferase (EC 2.3.1.180), encoded by WP_005613520.1 or APPSER10_RS10335. MetaNetX MNXR53366.
- 1-tetradecanoyl-sn-glycerol 3-phosphate + Tetradecanoyl-CoA (n-C14:0CoA) => Coenzyme A + 1,2-ditetradecanoyl-sn-glycerol 3-phosphate in the cytosol. myristoyl-1-acylglycerol-3-phosphate O-acyltransferase (EC 2.3.1.51), encoded by APPSER10_RS07620 or WP_005602142.1. MetaNetX MNXR94333.
- CTP + proton + 1,2-ditetradecanoyl-sn-glycerol 3-phosphate => CDP-1,2-ditetradecanoylglycerol + Diphosphate in the cytosol. CDP-diacylglycerol synthetase (n-C14:0) (EC 2.7.7.41), encoded by DRF63_RS02210 [WP_005596459.1] or APPSER10_RS02265. MetaNetX MNXR82152.
- CDP-1,2-ditetradecanoylglycerol + Glycerol 3-phosphate => CMP + proton + Phosphatidylglycerophosphate (ditetradecanoyl, n-C14:0) in the cytosol. Phosphatidylglycerol synthase (n-C14:0) (EC 2.7.8.5), encoded by WP_005619923.1 or APPSER10_RS01500. MetaNetX MNXR69693.
- Water + Phosphatidylglycerophosphate (ditetradecanoyl, n-C14:0) => Phosphatidylglycerol (ditetradecanoyl, n-C14:0) + hydrogenphosphate in the cytosol. phosphatidylglycerol phosphate phosphatase (n-C14:0) (EC 3.1.3.27), encoded by (APPSER10_RS01150 or WP_005611331.1) or APPSER10_RS02285. MetaNetX MNXR94243.
- CDP-1,2-ditetradecanoylglycerol + L-serine => CMP + proton + phosphatidylserine (ditetradecanoyl, n-C14:0) in the cytosol. Phosphatidylserine syntase (n-C14:0) (EC 2.7.8.8), encoded by APPSER10_RS00350. MetaNetX MNXR69813.
- proton + phosphatidylserine (ditetradecanoyl, n-C14:0) => Carbon dioxide + phosphatidylethanolamine (ditetradecanoyl, n-C14:0) in the cytosol. Phosphatidylserine decarboxylase (n-C14:0) (EC 4.1.1.65), encoded by APPSER10_RS07290. MetaNetX MNXR69802.
- 1-octadecanoyl-sn-glycerol 3-phosphate + Stearoyl-CoA (n-C18:0CoA) => Coenzyme A + 1,2-dioctadecanoyl-sn-glycerol 3-phosphate in the cytosol. stearoyl-1-acylglycerol-3-phosphate O-acyltransferase (EC 2.3.1.51), encoded by WP_005602142.1 or APPSER10_RS07620. MetaNetX MNXR94334.
- CTP + proton + 1,2-dioctadecanoyl-sn-glycerol 3-phosphate => CDP-1,2-dioctadecanoylglycerol + Diphosphate in the cytosol. CDP-diacylglycerol synthetase (n-C18:0) (EC 2.7.7.41), encoded by DRF63_RS02210 [WP_005596459.1] or APPSER10_RS02265. MetaNetX MNXR82154.
- CDP-1,2-dioctadecanoylglycerol + Glycerol 3-phosphate => CMP + proton + Phosphatidylglycerophosphate (dioctadecanoyl, n-C18:0) in the cytosol. Phosphatidylglycerol synthase (n-C18:0) (EC 2.7.8.5), encoded by WP_005619923.1 or APPSER10_RS01500. MetaNetX MNXR69698.
- Water + Phosphatidylglycerophosphate (dioctadecanoyl, n-C18:0) => Phosphatidylglycerol (dioctadecanoyl, n-C18:0) + hydrogenphosphate in the cytosol. phosphatidylglycerol phosphate phosphatase (n-C18:0) (EC 3.1.3.27), encoded by (WP_005611331.1 or APPSER10_RS01150) or APPSER10_RS02285. MetaNetX MNXR69686.
- 2 Phosphatidylglycerol (dioctadecanoyl, n-C18:0) <=> cardiolipin (tetraoctadecanoyl, n-C18:0) + Glycerol in the cytosol. stearoyl-cardiolipin synthase (EC 2.7.8.-), no gene assigned. MetaNetX MNXR80555.
- 2 Phosphatidylglycerol (14-methyl-hexadecanoyl, anteiso-C17) <=> cardiolipin (14-methyl-hexadecanoyl, anteiso-C17) + Glycerol in the cytosol. anteisoheptadecanoyl-cardiolipin synthase (EC 2.7.8.-), no gene assigned. MetaNetX MNXR80557.
- 2 Phosphatidylglycerol (15-methyl-hexadecanoyl, iso-C17) <=> cardiolipin (15-methyl-hexadecanoyl, iso-C17) + Glycerol in the cytosol. isoheptadecanoyl-cardiolipin synthase (EC 2.7.8.-), no gene assigned. MetaNetX MNXR80556.
- ATP + Glycerol => ADP + Glycerol 3-phosphate + proton in the cytosol. Glycerol Kinase (EC 2.7.1.30), encoded by glpK [WP_005596375.1] or APPSER10_RS02075. Rhea 21647; KEGG R00847; MetaNetX MNXR100348.
- Dodecanoyl-ACP (n-C12:0ACP) + Glycerol 3-phosphate => 1-acyl-sn-glycerol 3-phosphate(2-) + acyl carrier protein in the cytosol. glycerol-3-phosphate acyltransferase (C12:0) (EC 2.3.1.15), encoded by (APPSER10_RS05635 or WP_005608576.1) or (APPSER10_RS07140 and APPSER10_RS06900). MetaNetX MNXR55513.
- 1-acyl-sn-glycerol 3-phosphate(2-) + Dodecanoyl-ACP (n-C12:0ACP) => acyl carrier protein + 1,2-didodecanoyl-sn-glycerol 3-phosphate in the cytosol. 1-tetradecanoyl-sn-glycerol 3-phosphate O-acyltransferase (n-C12:0) (EC 2.3.1.51), encoded by WP_005602142.1 or APPSER10_RS07620. MetaNetX MNXR68311.
- CTP + proton + 1,2-didodecanoyl-sn-glycerol 3-phosphate => CDP-1,2-didodecanoylglycerol + Diphosphate in the cytosol. CDP-diacylglycerol synthetase (n-C12:0) (EC 2.7.7.41), encoded by DRF63_RS02210 [WP_005596459.1] or APPSER10_RS02265. MetaNetX MNXR68647.
- CDP-1,2-didodecanoylglycerol + Glycerol 3-phosphate => CMP + proton + Phosphatidylglycerophosphate (didodecanoyl, n-C12:0) in the cytosol. Phosphatidylglycerol synthase (n-C12:0) (EC 2.7.8.5), encoded by WP_005619923.1 or APPSER10_RS01500. MetaNetX MNXR69692.
- Water + Phosphatidylglycerophosphate (didodecanoyl, n-C12:0) => Phosphatidylglycerol (didodecanoyl, n-C12:0) + hydrogenphosphate in the cytosol. phosphatidylglycerol phosphate phosphatase (n-C14:0) (EC 3.1.3.27), encoded by (WP_005611331.1 or APPSER10_RS01150) or APPSER10_RS02285. MetaNetX MNXR69680.
- CDP-1,2-didodecanoylglycerol + L-serine => CMP + proton + phosphatidylserine (didodecanoyl, n-C12:0) in the cytosol. Phosphatidylserine syntase (n-C12:0) (EC 2.7.8.8), encoded by APPSER10_RS00350. MetaNetX MNXR69812.
- proton + phosphatidylserine (didodecanoyl, n-C12:0) => Carbon dioxide + phosphatidylethanolamine (didodecanoyl, n-C12:0) in the cytosol. Phosphatidylserine decarboxylase (n-C12:0) (EC 4.1.1.65), encoded by APPSER10_RS07290. MetaNetX MNXR84034.
- 1-acyl-sn-glycerol 3-phosphate(2-) + Water => laurate + Glycerol 3-phosphate + proton in the cytosol. Lysophospholipase L1 (2-acylglycerophosphotidate, n-C12:0) (EC 3.1.1.5), encoded by APPSER10_RS05435. MetaNetX MNXR3269.
- Glycerol 3-phosphate + Myristoyl-ACP (n-C14:0ACP) => 1-tetradecanoyl-sn-glycerol 3-phosphate + acyl carrier protein in the cytosol. glycerol-3-phosphate acyltransferase (C14:0) (EC 2.3.1.15), encoded by (APPSER10_RS05635 or WP_005608576.1) or (APPSER10_RS06900 and APPSER10_RS07140). MetaNetX MNXR69065.
- 1-tetradecanoyl-sn-glycerol 3-phosphate + Myristoyl-ACP (n-C14:0ACP) => acyl carrier protein + 1,2-ditetradecanoyl-sn-glycerol 3-phosphate in the cytosol. 1-tetradecanoyl-sn-glycerol 3-phosphate O-acyltransferase (n-C14:0) (EC 2.3.1.51), encoded by APPSER10_RS07620 or WP_005602142.1. MetaNetX MNXR81582.
- 1-tetradecanoyl-sn-glycerol 3-phosphate + Water => Glycerol 3-phosphate + proton + tetradecanoate (n-C14:0) in the cytosol. Lysophospholipase L1 (2-acylglycerophosphotidate, n-C14:0) (EC 3.1.1.5), encoded by APPSER10_RS05435. MetaNetX MNXR3270.
- Glycerol 3-phosphate + cis-tetradec-7-enoyl-[acyl-carrier protein] (n-C14:1) => 1-tetradec-7-enoyl-sn-glycerol 3-phosphate + acyl carrier protein in the cytosol. glycerol-3-phosphate acyltransferase (C14:1) (EC 2.3.1.15), encoded by (APPSER10_RS05635 or WP_005608576.1) or (APPSER10_RS07140 and APPSER10_RS06900). MetaNetX MNXR69066.
- 1-tetradec-7-enoyl-sn-glycerol 3-phosphate + cis-tetradec-7-enoyl-[acyl-carrier protein] (n-C14:1) => acyl carrier protein + 1,2-ditetradec-7-enoyl-sn-glycerol 3-phosphate in the cytosol. 1-tetradec-7-enoyl-sn-glycerol 3-phosphate O-acyltransferase (n-C14:1) (EC 2.3.1.51), encoded by APPSER10_RS07620 or WP_005602142.1. MetaNetX MNXR68313.
- CTP + proton + 1,2-ditetradec-7-enoyl-sn-glycerol 3-phosphate => CDP-1,2-ditetradec-7-enoylglycerol + Diphosphate in the cytosol. CDP-diacylglycerol synthetase (n-C14:1) (EC 2.7.7.41), encoded by DRF63_RS02210 [WP_005596459.1] or APPSER10_RS02265. MetaNetX MNXR68649.
- CDP-1,2-ditetradec-7-enoylglycerol + Glycerol 3-phosphate => CMP + proton + Phosphatidylglycerophosphate (ditetradec-7-enoyl, n-C14:1) in the cytosol. Phosphatidylglycerol synthase (n-C14:1) (EC 2.7.8.5), encoded by APPSER10_RS01500 or WP_005619923.1. MetaNetX MNXR69694.
- Water + Phosphatidylglycerophosphate (ditetradec-7-enoyl, n-C14:1) => Phosphatidylglycerol (ditetradec-7-enoyl, n-C14:1) + hydrogenphosphate in the cytosol. phosphatidylglycerol phosphate phosphatase (n-C14:1) (EC 3.1.3.27), encoded by (WP_005611331.1 or APPSER10_RS01150) or APPSER10_RS02285. MetaNetX MNXR94244.
- CDP-1,2-ditetradec-7-enoylglycerol + L-serine => CMP + proton + phosphatidylserine (ditetradec-7-enoyl, n-C14:1) in the cytosol. Phosphatidylserine syntase (n-C14:1) (EC 2.7.8.8), encoded by APPSER10_RS00350. MetaNetX MNXR69814.
- proton + phosphatidylserine (ditetradec-7-enoyl, n-C14:1) => Carbon dioxide + phosphatidylethanolamine (ditetradec-7-enoyl, n-C14:1) in the cytosol. Phosphatidylserine decarboxylase (n-C14:1) (EC 4.1.1.65), encoded by APPSER10_RS07290. MetaNetX MNXR94266.
- 1-tetradec-7-enoyl-sn-glycerol 3-phosphate + Water => Glycerol 3-phosphate + proton + tetradecenoate (n-C14:1) in the cytosol. Lysophospholipase L1 (2-acylglycerophosphotidate, n-C14:1) (EC 3.1.1.5), encoded by APPSER10_RS05435. MetaNetX MNXR69333.
- Glycerol 3-phosphate + Palmitoyl-ACP (n-C16:0ACP) => 1-hexadecanoyl-sn-glycerol 3-phosphate + acyl carrier protein in the cytosol. glycerol-3-phosphate acyltransferase (C16:0) (EC 2.3.1.15), encoded by (WP_005608576.1 or APPSER10_RS05635) or (APPSER10_RS06900 and APPSER10_RS07140). MetaNetX MNXR69067.
- 1-hexadecanoyl-sn-glycerol 3-phosphate + Palmitoyl-CoA (n-C16:0CoA) => Coenzyme A + 1,2-dihexadecanoyl-sn-glycerol 3-phosphate in the cytosol. palmitoyl-1-acylglycerol-3-phosphate O-acyltransferase (EC 2.3.1.51), encoded by APPSER10_RS07620 or WP_005602142.1. MetaNetX MNXR94332.
- CTP + proton + 1,2-dihexadecanoyl-sn-glycerol 3-phosphate => CDP-1,2-dihexadecanoylglycerol + Diphosphate in the cytosol. CDP-diacylglycerol synthetase (n-C16:0) (EC 2.7.7.41), encoded by DRF63_RS02210 [WP_005596459.1] or APPSER10_RS02265. MetaNetX MNXR82153.
- CDP-1,2-dihexadecanoylglycerol + Glycerol 3-phosphate => CMP + proton + Phosphatidylglycerophosphate (dihexadecanoyl, n-C16:0) in the cytosol. Phosphatidylglycerol synthase (n-C16:0) (EC 2.7.8.5), encoded by APPSER10_RS01500 or WP_005619923.1. MetaNetX MNXR69695.
- Water + Phosphatidylglycerophosphate (dihexadecanoyl, n-C16:0) => Phosphatidylglycerol (dihexadecanoyl, n-C16:0) + hydrogenphosphate in the cytosol. phosphatidylglycerol phosphate phosphatase (n-C16:0) (EC 3.1.3.27), encoded by (APPSER10_RS01150 or WP_005611331.1) or APPSER10_RS02285. MetaNetX MNXR69683.
- CDP-1,2-dihexadecanoylglycerol + L-serine => CMP + proton + phosphatidylserine (dihexadecanoyl, n-C16:0) in the cytosol. Phosphatidylserine syntase (n-C16:0) (EC 2.7.8.8), encoded by APPSER10_RS00350. MetaNetX MNXR69815.
- proton + phosphatidylserine (dihexadecanoyl, n-C16:0) => Carbon dioxide + phosphatidylethanolamine (dihexadecanoyl, n-C16:0) in the cytosol. Phosphatidylserine decarboxylase (n-C16:0) (EC 4.1.1.65), encoded by APPSER10_RS07290. MetaNetX MNXR69804.
- 1-hexadecanoyl-sn-glycerol 3-phosphate + Palmitoyl-ACP (n-C16:0ACP) => acyl carrier protein + 1,2-dihexadecanoyl-sn-glycerol 3-phosphate in the cytosol. 1-hexadecanoyl-sn-glycerol 3-phosphate O-acyltransferase (n-C16:0) (EC 2.3.1.51), encoded by APPSER10_RS07620 or WP_005602142.1. MetaNetX MNXR81583.
- 1-hexadecanoyl-sn-glycerol 3-phosphate + Water => Glycerol 3-phosphate + proton + Hexadecanoate (n-C16:0) in the cytosol. Lysophospholipase L1 (2-acylglycerophosphotidate, n-C16:0) (EC 3.1.1.5), encoded by APPSER10_RS05435. MetaNetX MNXR69334.
- Glycerol 3-phosphate + cis-hexadec-9-enoyl-[acyl-carrier protein] (n-C16:1) => 1-hexadec-9-enoyl-sn-glycerol 3-phosphate + acyl carrier protein in the cytosol. glycerol-3-phosphate acyltransferase (C16:1) (EC 2.3.1.15), encoded by (APPSER10_RS05635 or WP_005608576.1) or (APPSER10_RS06900 and APPSER10_RS07140). MetaNetX MNXR82925.
- 1-hexadec-9-enoyl-sn-glycerol 3-phosphate + cis-hexadec-9-enoyl-[acyl-carrier protein] (n-C16:1) => acyl carrier protein + 1,2-dihexadec-9-enoyl-sn-glycerol 3-phosphate in the cytosol. 1-hexadec-7-enoyl-sn-glycerol 3-phosphate O-acyltransferase (n-C16:1) (EC 2.3.1.51), encoded by APPSER10_RS07620 or WP_005602142.1. MetaNetX MNXR81585.
- CTP + proton + 1,2-dihexadec-9-enoyl-sn-glycerol 3-phosphate => CDP-1,2-dihexadec-9-enoylglycerol + Diphosphate in the cytosol. CDP-diacylglycerol synthetase (n-C16:1) (EC 2.7.7.41), encoded by DRF63_RS02210 [WP_005596459.1] or APPSER10_RS02265. MetaNetX MNXR68652.
- CDP-1,2-dihexadec-9-enoylglycerol + Glycerol 3-phosphate => CMP + proton + Phosphatidylglycerophosphate (dihexadec-9-enoyl, n-C16:1) in the cytosol. Phosphatidylglycerol synthase (n-C16:1) (EC 2.7.8.5), encoded by WP_005619923.1 or APPSER10_RS01500. MetaNetX MNXR69697.
- Water + Phosphatidylglycerophosphate (dihexadec-9-enoyl, n-C16:1) => Phosphatidylglycerol (dihexadec-9-enoyl, n-C16:1) + hydrogenphosphate in the cytosol. phosphatidylglycerol phosphate phosphatase (n-C16:1) (EC 3.1.3.27), encoded by (WP_005611331.1 or APPSER10_RS01150) or APPSER10_RS02285. MetaNetX MNXR69685.
- CDP-1,2-dihexadec-9-enoylglycerol + L-serine => CMP + proton + phosphatidylserine (dihexadec-9-enoyl, n-C16:1) in the cytosol. Phosphatidylserine syntase (n-C16:1) (EC 2.7.8.8), encoded by APPSER10_RS00350. MetaNetX MNXR69816.
- proton + phosphatidylserine (dihexadec-9-enoyl, n-C16:1) => Carbon dioxide + phosphatidylethanolamine (dihexadec-9enoyl, n-C16:1) in the cytosol. Phosphatidylserine decarboxylase (n-C16:1) (EC 4.1.1.65), encoded by APPSER10_RS07290. MetaNetX MNXR84036.
- 1-hexadec-9-enoyl-sn-glycerol 3-phosphate + Water => Glycerol 3-phosphate + proton + Hexadecenoate (n-C16:1) in the cytosol. Lysophospholipase L1 (2-acylglycerophosphotidate, n-C16:1) (EC 3.1.1.5), encoded by APPSER10_RS05435. MetaNetX MNXR80380.
- Glycerol 3-phosphate + Octadecanoyl-ACP (n-C18:0ACP) => 1-octadecanoyl-sn-glycerol 3-phosphate + acyl carrier protein in the cytosol. glycerol-3-phosphate acyltransferase (C18:0) (EC 2.3.1.15), encoded by (APPSER10_RS05635 or WP_005608576.1) or (APPSER10_RS07140 and APPSER10_RS06900). MetaNetX MNXR82926.
- 1-octadecanoyl-sn-glycerol 3-phosphate + Octadecanoyl-ACP (n-C18:0ACP) => acyl carrier protein + 1,2-dioctadecanoyl-sn-glycerol 3-phosphate in the cytosol. 1-octadecanoyl-sn-glycerol 3-phosphate O-acyltransferase (n-C18:0) (EC 2.3.1.51), encoded by APPSER10_RS07620 or WP_005602142.1. MetaNetX MNXR81586.
- 1-octadecanoyl-sn-glycerol 3-phosphate + Water => Glycerol 3-phosphate + proton + octadecanoate (n-C18:0) in the cytosol. Lysophospholipase L1 (2-acylglycerophosphotidate, n-C18:0) (EC 3.1.1.5), encoded by APPSER10_RS05435. MetaNetX MNXR69336.
- Glycerol 3-phosphate + cis-octadec-11-enoyl-[acyl-carrier protein] (n-C18:1) => 1-octadec-11-enoyl-sn-glycerol 3-phosphate + acyl carrier protein in the cytosol. glycerol-3-phosphate acyltransferase (C18:1) (EC 2.3.1.15), encoded by (APPSER10_RS05635 or WP_005608576.1) or (APPSER10_RS06900 and APPSER10_RS07140). MetaNetX MNXR82928.
- 1-octadec-11-enoyl-sn-glycerol 3-phosphate + cis-octadec-11-enoyl-[acyl-carrier protein] (n-C18:1) => acyl carrier protein + 1,2-dioctadec-11-enoyl-sn-glycerol 3-phosphate in the cytosol. 1-octadec-7-enoyl-sn-glycerol 3-phosphate O-acyltransferase (n-C18:1) (EC 2.3.1.51), encoded by APPSER10_RS07620 or WP_005602142.1. MetaNetX MNXR81588.
- CTP + proton + 1,2-dioctadec-11-enoyl-sn-glycerol 3-phosphate => CDP-1,2-dioctadec-11-enoylglycerol + Diphosphate in the cytosol. CDP-diacylglycerol synthetase (n-C18:1) (EC 2.7.7.41), encoded by APPSER10_RS02265 or DRF63_RS02210 [WP_005596459.1]. MetaNetX MNXR68654.
- CDP-1,2-dioctadec-11-enoylglycerol + Glycerol 3-phosphate => CMP + proton + Phosphatidylglycerophosphate (dioctadec-11-enoyl, n-C18:1) in the cytosol. Phosphatidylglycerol synthase (n-C18:1) (EC 2.7.8.5), encoded by WP_005619923.1 or APPSER10_RS01500. MetaNetX MNXR69699.
- Water + Phosphatidylglycerophosphate (dioctadec-11-enoyl, n-C18:1) => Phosphatidylglycerol (dioctadec-11-enoyl, n-C18:1) + hydrogenphosphate in the cytosol. phosphatidylglycerol phosphate phosphatase (n-C18:1) (EC 3.1.3.27), encoded by (WP_005611331.1 or APPSER10_RS01150) or APPSER10_RS02285. MetaNetX MNXR69687.
- CDP-1,2-dioctadec-11-enoylglycerol + L-serine => CMP + proton + phosphatidylserine (dioctadec-11-enoyl, n-C18:1) in the cytosol. Phosphatidylserine syntase (n-C18:1) (EC 2.7.8.8), encoded by APPSER10_RS00350. MetaNetX MNXR69818.
- proton + phosphatidylserine (dioctadec-11-enoyl, n-C18:1) => Carbon dioxide + phosphatidylethanolamine (dioctadec-11-enoyl, n-C18:1) in the cytosol. Phosphatidylserine decarboxylase (n-C18:1) (EC 4.1.1.65), encoded by APPSER10_RS07290. MetaNetX MNXR69807.
- 1-octadec-11-enoyl-sn-glycerol 3-phosphate + Water => Glycerol 3-phosphate + proton + octadecenoate (n-C18:1) in the cytosol. Lysophospholipase L1 (2-acylglycerophosphotidate, n-C18:1) (EC 3.1.1.5), encoded by APPSER10_RS05435. MetaNetX MNXR69337.
- fa4coa,Anteiso-C15:0 CoA Anteisopentadecanoyl-CoA + Glycerol 3-phosphate + proton => 1-anteisopentadecanoyl-sn-glycerol 3-phosphate (12-methyl-tetradecanoyl, anteiso-C15) + Coenzyme A in the cytosol. anteisopentadecanoyl-glycerol-3-phosphate O-acyltransferase (EC 2.3.1.15), encoded by (WP_005608576.1 or APPSER10_RS05635) or (APPSER10_RS06900 and APPSER10_RS07140). MetaNetX MNXR28666.
- 1-anteisopentadecanoyl-sn-glycerol 3-phosphate (12-methyl-tetradecanoyl, anteiso-C15) + fa4coa,Anteiso-C15:0 CoA Anteisopentadecanoyl-CoA => Coenzyme A + proton + 1,2-dianteisopentadecanoyl-sn-glycerol 3-phosphate (12-methyl-tetradecanoyl, anteiso-C15) in the cytosol. anteisopentadecanoyl-1-acylglycerol-3-phosphate O-acyltransferase (EC 2.3.1.51), encoded by APPSER10_RS07620 or WP_005602142.1. MetaNetX MNXR28675.
- CTP + proton + 1,2-dianteisopentadecanoyl-sn-glycerol 3-phosphate (12-methyl-tetradecanoyl, anteiso-C15) => CDP-1,2-dianteisopentadecanoylglycerol (12-methyl-tetradecanoyl, anteiso-C15) + Diphosphate in the cytosol. anteisopentadecanoyl-phosphatidate cytidylyltransferase (EC 2.7.7.41), encoded by DRF63_RS02210 [WP_005596459.1] or APPSER10_RS02265. MetaNetX MNXR80505.
- CDP-1,2-dianteisopentadecanoylglycerol (12-methyl-tetradecanoyl, anteiso-C15) + Glycerol 3-phosphate => CMP + proton + Phosphatidylglycerophosphate (12-methyl-tetradecanoyl, anteiso-C15) in the cytosol. anteisopentadecanoyl-CDPdiacylglycerolsn-glycerol-3-phosphate 3-phosphatidyltransferase (EC 2.7.8.5), encoded by APPSER10_RS01500 or WP_005619923.1. MetaNetX MNXR28720.
- Water + Phosphatidylglycerophosphate (12-methyl-tetradecanoyl, anteiso-C15) => Phosphatidylglycerol (12-methyl-tetradecanoyl, anteiso-C15) + hydrogenphosphate in the cytosol. anteisopentadecanoyl-Phosphatidylglycerophosphate phosphohydrolase (EC 3.1.3.27), encoded by (WP_005611331.1 or APPSER10_RS01150) or APPSER10_RS02285. MetaNetX MNXR28726.
- CDP-1,2-dianteisopentadecanoylglycerol (12-methyl-tetradecanoyl, anteiso-C15) + L-serine => CMP + proton + Phosphatidylserine (12-methyl-tetradecanoyl, anteiso-C15) in the cytosol. anteisopentadecanoyl-CDPdiacylglycerol-serine O-phosphatidyltransferase (EC 2.7.8.8), encoded by APPSER10_RS00350. MetaNetX MNXR28687.
- proton + Phosphatidylserine (12-methyl-tetradecanoyl, anteiso-C15) => Carbon dioxide + Phosphatidylethanolamine (12-methyl-tetradecanoyl, anteiso-C15) in the cytosol. anteisopentadecanoyl-phosphatidylserine decarboxylase (EC 4.1.1.65), encoded by APPSER10_RS07290. MetaNetX MNXR28693.
- fa12coa,Anteiso-C17:0 CoA Anteisoheptadecanoyl-CoA + Glycerol 3-phosphate => 1-anteisoheptadecanoyl-sn-glycerol 3-phosphate (14-methyl-hexadecanoyl, anteiso-C17) + Coenzyme A in the cytosol. anteisoheptadecanoyl-glycerol-3-phosphate O-acyltransferase (EC 2.3.1.15), encoded by (WP_005608576.1 or APPSER10_RS05635) or (APPSER10_RS06900 and APPSER10_RS07140). MetaNetX MNXR28663.
- 1-anteisoheptadecanoyl-sn-glycerol 3-phosphate (14-methyl-hexadecanoyl, anteiso-C17) + fa12coa,Anteiso-C17:0 CoA Anteisoheptadecanoyl-CoA => Coenzyme A + 1,2-dianteisoheptadecanoyl-sn-glycerol 3-phosphate (14-methyl-hexadecanoyl, anteiso-C17) in the cytosol. anteisoheptadecanoyl-1-acylglycerol-3-phosphate O-acyltransferase (EC 2.3.1.51), encoded by APPSER10_RS07620 or WP_005602142.1. MetaNetX MNXR28671.
- CTP + proton + 1,2-dianteisoheptadecanoyl-sn-glycerol 3-phosphate (14-methyl-hexadecanoyl, anteiso-C17) => CDP-1,2-dianteisoheptadecanoylglycerol (14-methyl-hexadecanoyl, anteiso-C17) + Diphosphate in the cytosol. anteisoheptadecanoyl-phosphatidate cytidylyltransferase (EC 2.7.7.41), encoded by DRF63_RS02210 [WP_005596459.1] or APPSER10_RS02265. MetaNetX MNXR80502.
- CDP-1,2-dianteisoheptadecanoylglycerol (14-methyl-hexadecanoyl, anteiso-C17) + Glycerol 3-phosphate => CMP + proton + Phosphatidylglycerophosphate (14-methyl-hexadecanoyl, anteiso-C17) in the cytosol. anteisoheptadecanoyl-CDPdiacylglycerolsn-glycerol-3-phosphate 3-phosphatidyltransferase (EC 2.7.8.5), encoded by APPSER10_RS01500 or WP_005619923.1. MetaNetX MNXR28717.
- Water + Phosphatidylglycerophosphate (14-methyl-hexadecanoyl, anteiso-C17) => Phosphatidylglycerol (14-methyl-hexadecanoyl, anteiso-C17) + hydrogenphosphate in the cytosol. anteisoheptadecanoyl-Phosphatidylglycerophosphate phosphohydrolase (EC 3.1.3.27), encoded by (APPSER10_RS01150 or WP_005611331.1) or APPSER10_RS02285. MetaNetX MNXR28723.
- CDP-1,2-dianteisoheptadecanoylglycerol (14-methyl-hexadecanoyl, anteiso-C17) + L-serine => CMP + proton + Phosphatidylserine (14-methyl-hexadecanoyl, anteiso-C17) in the cytosol. anteisoheptadecanoyl-CDPdiacylglycerol-serine O-phosphatidyltransferase (EC 2.7.8.8), encoded by APPSER10_RS00350. MetaNetX MNXR28684.
- proton + Phosphatidylserine (14-methyl-hexadecanoyl, anteiso-C17) => Carbon dioxide + Phosphatidylethanolamine (14-methyl-hexadecanoyl, anteiso-C17) in the cytosol. anteisoheptadecanoyl-phosphatidylserine decarboxylase (EC 4.1.1.65), encoded by APPSER10_RS07290. MetaNetX MNXR28690.
- Glycerol 3-phosphate + proton + fa1coa,Iso-C14:0 CoA Isotetradecanoyl-CoA => 1-isotetradecanoyl-sn-glycerol 3-phosphate (12-methyl-tridecanoyl, iso-C14) + Coenzyme A in the cytosol. isotetradecanoyl-glycerol-3-phosphate O-acyltransferase (EC 2.3.1.15), encoded by (WP_005608576.1 or APPSER10_RS05635) or (APPSER10_RS07140 and APPSER10_RS06900). MetaNetX MNXR28664.
- 1-isotetradecanoyl-sn-glycerol 3-phosphate (12-methyl-tridecanoyl, iso-C14) + fa1coa,Iso-C14:0 CoA Isotetradecanoyl-CoA => Coenzyme A + proton + 1,2-diisotetradecanoyl-sn-glycerol 3-phosphate (12-methyl-tridecanoyl, iso-C14) in the cytosol. isotetradecanoyl-1-acylglycerol-3-phosphate O-acyltransferase (EC 2.3.1.51), encoded by APPSER10_RS07620 or WP_005602142.1. MetaNetX MNXR28673.
- CTP + proton + 1,2-diisotetradecanoyl-sn-glycerol 3-phosphate (12-methyl-tridecanoyl, iso-C14) => CDP-1,2-diisotetradecanoylglycerol (12-methyl-tridecanoyl, iso-C14) + Diphosphate in the cytosol. isotetradecanoyl-phosphatidate cytidylyltransferase (EC 2.7.7.41), encoded by DRF63_RS02210 [WP_005596459.1] or APPSER10_RS02265. MetaNetX MNXR80503.